One subsystem of output_orthofinder_from_HS (PaulineGHG/aucomana), a genome-scale metabolic model of an organism or community that the file does not name: 3 reactions and 3 genes.

1. adenylate kinase
   ATP + AMP <=> 2 ADP  (cytosol)
   Genes: EC042_0512

2. adenylosuccinate synthetase
   GTP + L-aspartate + IMP => 2 H+ + adenylo-succinate + phosphate + GDP  (cytosol)
   Genes: EC042_4650

3. adenylosuccinate lyase
   adenylo-succinate <=> AMP + fumarate  (cytosol)
   Genes: EC042_1202

Subsystem: adenosine ribonucleotides de novo biosynthesis